Path2Models BMID000000140748: Aflatoxin biosynthesis
Organism: Burkholderia pseudomallei MSHR346
1 reaction and 3 genes.
The model assigns no subsystems; reactions are grouped by the KEGG pathway of their KEGG reaction, so a group may be only a fragment of its pathway. Arrows are two-way because the pipeline did not curate directions.

1. Acetyl-CoA:carbon-dioxide ligase (ADP-forming) (MNXR358_i), EC 6.4.1.2
   H(+) + malonyl-CoA(5-) + ADP + phosphate <=> acetyl-CoA(4-) + ATP + bicarbonate  (intracellular)
   Genes: GBP346_A2664 or GBP346_A3648 or GBP346_A3649

Genes: GBP346_A2664, GBP346_A3648, GBP346_A3649